SRR9275445.asm1 (Gibbons-Lab/2021_microbiome_course_data): Glycine, serine and threonine metabolism
Organism: an organism or community that the file does not name
7 reactions and 8 genes.
The model file names no subsystems; reactions are grouped by the subsystem or pathway that their identifiers have in BiGG, VMH, KEGG or MetaCyc, so a group may be only a fragment of its pathway.

1. CHOLD3
   Choline + NADP+ → Betaine aldehyde + H+ + NADPH  (cytosol)
   Genes: k141_15_10 or k141_15_105

2. DABAAT, EC 2.6.1.76
   L-2,4-Diaminobutanoate + 2-Oxoglutarate + H+ → L-Aspartate 4-semialdehyde + L-Glutamate  (cytosol)
   Genes: k141_70_27
   Rhea 11160, 11161; KEGG R06977; MetaNetX MNXR97074

3. Glycine-cleavage complex, EC 1.4.4.2
   Glycine + H+ + Lipoylprotein S2X → S Aminomethyldihydrolipoylprotein CH6NS2X + CO2  (cytosol)
   Genes: k141_65_53 or (k141_15_57 and k141_65_53)
   KEGG R03425; MetaNetX MNXR100067

4. 2-Oxobutanoate dehydrogenase, cytosolic
   2-Oxobutanoate + CoA + NAD+ → CO2 + NADH + Propanoyl-CoA  (cytosol)
   Genes: k141_15_57 or k141_67_81
   Rhea 33223, 33224; MetaNetX MNXR102133

5. SERDA
   L-Serine → 2-aminoprop-2-enoate + H2O + H+  (cytosol)
   Genes: k141_67_22

6. APDH
   2-aminoprop-2-enoate + H2O + H+ → Ammonium + Pyruvate  (cytosol)

7. L-serine ammonia-lyase, EC 4.3.1.15, 4.3.1.17, 4.3.1.19
   L-Serine → H+ + Ammonia + Pyruvate  (cytosol)
   Genes: k141_14_22
   Rhea 19169, 19170; KEGG R00220, R00223; MetaNetX MNXR104339